Cardiolipin Biosynthesis CL(i-14:0/16:0/16:0/24:0) (SMP0235646)

Organism: Homo sapiens
Category: Metabolite Pathway / Metabolic

Description:
Cardiolipin (CL) is an important component of the inner mitochondrial membrane where it constitutes about 20% of the total lipid composition. It is essential for the optimal function of numerous enzymes that are involved in mitochondrial energy metabolism (Wikipedia). Cardiolipin biosynthesis occurs mainly in the mitochondria, but there also exists an alternative synthesis route for CDP-diacylglycerol that takes place in the endoplasmic reticulum. This second route may supplement this pathway. All membrane-localized enzymes are coloured dark green in the image. First, dihydroxyacetone phosphate (or glycerone phosphate) from glycolysis is used by the cytosolic enzyme glycerol-3-phosphate dehydrogenase [NAD(+)] to synthesize sn-glycerol 3-phosphate. Second, the mitochondrial outer membrane enzyme glycerol-3-phosphate acyltransferase esterifies an acyl-group to the sn-1 position of sn-glycerol 3-phosphate to form 1-acyl-sn-glycerol 3-phosphate (lysophosphatidic acid or LPA). Third, the enzyme 1-acyl-sn-glycerol-3-phosphate acyltransferase converts LPA into phosphatidic acid (PA or 1,2-diacyl-sn-glycerol 3-phosphate) by esterifying an acyl-group to the sn-2 position of the glycerol backbone. PA is then transferred to the inner mitochondrial membrane to continue cardiolipin synthesis. Fourth, magnesium-dependent phosphatidate cytidylyltransferase catalyzes the conversion of PA into CDP-diacylglycerol. Fifth, CDP-diacylglycerol--glycerol-3-phosphate 3-phosphatidyltransferase synthesizes phosphatidylglycerophosphate (PGP). Sixth, phosphatidylglycerophosphatase and protein-tyrosine phosphatase dephosphorylates PGP to form phosphatidylglycerol (PG). Last, cardiolipin synthase catalyzes the synthesis of cardiolipin by transferring a phosphatidyl group from a second CDP-diacylglycerol to PG. It requires a divalent metal cation cofactor.

Proteins:
Glycerol-3-phosphate dehydrogenase [NAD(+)], cytoplasmic (GPD1, P21695); 1-Acyl-sn-glycerol-3-phosphate acyltransferase epsilon (AGPAT5, Q9NUQ2); Phosphatidate cytidylyltransferase 2 (CDS2, O95674); CDP-diacylglycerol--glycerol-3-phosphate 3-phosphatidyltransferase, mitochondrial (PGS1, Q32NB8); Phosphatidylglycerophosphatase and protein-tyrosine phosphatase 1 (PTPMT1, Q8WUK0); Cardiolipin synthase (CRLS1, Q9UJA2); Glycerol-3-phosphate acyltransferase

Genes in the diagram:
GPAM

Metabolites:
CDP-DG(16:0/24:0); Coenzyme A; Cytidine monophosphate; Cytidine triphosphate; Dihydroxyacetone phosphate; Glycerol 3-phosphate; Hydrogen Ion; Isotetradecanoyl-CoA; LysoPA(i-14:0/0:0); NAD; NADH; PG(16:0/16:0); Phosphate; Pyrophosphate; Water

Reactions among these elements:
1. Dihydroxyacetone phosphate + NADH => Glycerol 3-phosphate + NAD; enzyme: Glycerol-3-phosphate dehydrogenase [NAD(+)], cytoplasmic (GPD1)
2. Isotetradecanoyl-CoA + Glycerol 3-phosphate => Coenzyme A + LysoPA(i-14:0/0:0); enzyme: Glycerol-3-phosphate acyltransferase (GPAM)

References:
PMID 16678169, PMID 21173190, PMID 22409430, PMID 18238778, PMID 16460752, PMID 24549054, PMID 7772607, PMID 14702039, PMID 17974005